One subsystem of SRR9220350.asm1 (Gibbons-Lab/2021_microbiome_course_data), a genome-scale metabolic model of an organism or community that the file does not name: 8 reactions and 13 genes.
The model file names no subsystems; reactions are grouped by the subsystem or pathway that their identifiers have in BiGG, VMH, KEGG or MetaCyc, so a group may be only a fragment of its pathway.

1. A6PAG
   ATP + D-Galactose -> ADP + D-Galactose 6-phosphate + H+  (cytosol)
   Genes: k141_13_120

2. CD6P
   CTP + D-Fructose 6-phosphate -> CDP + D-Fructose 1,6-bisphosphate + H+  (cytosol)
   Genes: k141_147_52

3. D Fructose 1 phosphate D glyceraldehyde 3 phosphate lyase, EC 4.1.2.13
   D-Fructose 1-phosphate <-> Dihydroxyacetone phosphate + D-Glyceraldehyde  (cytosol)
   Genes: k141_143_63 or k141_188_9 or k141_233_86

4. ID6P
   D-Fructose 6-phosphate + ITP -> D-Fructose 1,6-bisphosphate + H+ + IDP  (cytosol)
   Genes: k141_147_52

5. Mannose 1 phosphate guanylyltransferase, EC 2.7.7.13
   GTP + H+ + D-Mannose 1-phosphate -> GDP-D-mannose + Diphosphate  (cytosol)
   Genes: k141_14_3 or k141_170_25 or k141_233_45

6. L-rhamnose transport via proton symport
   H+ [extracellular space] + L-Rhamnose [extracellular space] -> H+ [cytosol] + L-Rhamnose [cytosol]
   Genes: k141_130_104

7. D sorbitol dehydrogenase  D fructose producing, EC 1.1.1.14, 1.1.1.15
   NAD+ + D-Sorbitol -> D-Fructose + H+ + NADH  (cytosol)
   Genes: k141_111_11 or k141_130_103 or k141_130_105 or k141_202_23

8. UTP:D-fructose-6-phosphate 1-phosphotransferase EC:2.7.1.11
   D-Fructose 6-phosphate + UTP -> D-Fructose 1,6-bisphosphate + H+ + UDP  (cytosol)
   Genes: k141_147_52

Subsystem: Fructose and mannose metabolism